faecalibacterium_taiwanense (brovolia/bacmodel): L-lysine biosynthesis III
Organism: Faecalibacterium taiwanense
6 reactions and 4 genes.

1. meso-2,6-diaminoheptanedioate carboxy-lyase (L-lysine-forming) (rxn00313_c0), EC 4.1.1.20
   H+ + meso-2,6-Diaminopimelate => CO2 + L-Lysine  (cytosol)
   KEGG R00451; MetaNetX MNXR97141

2. ATP:L-aspartate 4-phosphotransferase (rxn00337_c0), EC 2.7.2.4
   ATP + L-Aspartate <=> ADP + 4-Phospho-L-aspartate  (cytosol)
   Genes: scaffold7_size177181_29
   KEGG R00480; MetaNetX MNXR96085

3. L-Aspartate-4-semialdehyde:NADP+ oxidoreductase (phosphorylating) (rxn01643_c0), EC 1.2.1.11
   Phosphate + NADP + L-Aspartate4-semialdehyde <=> H+ + NADPH + 4-Phospho-L-aspartate  (cytosol)
   Genes: scaffold3_size318724_242
   KEGG R02291; MetaNetX MNXR96039

4. L-Aspartate-4-semialdehyde hydro-lyase (adding pyruvate and cyclizing) (rxn01644_c0), EC 4.3.3.7
   Pyruvate + L-Aspartate4-semialdehyde => H2O + H+ + (2S,4S)-4-Hydroxy-2,3,4,5-tetrahydrodipicolinate  (cytosol)
   Genes: scaffold3_size318724_241

5. 2,3,4,5-Tetrahydrodipicolinate:NAD+ oxidoreductase (rxn02928_c0), EC 1.17.1.8
   H+ + NADH + (2S,4S)-4-Hydroxy-2,3,4,5-tetrahydrodipicolinate => H2O + NAD + tetrahydrodipicolinate  (cytosol)
   Genes: scaffold3_size318724_240

6. 2,3,4,5-Tetrahydrodipicolinate:NADP+ oxidoreductase (rxn02929_c0), EC 1.17.1.8
   H+ + NADPH + (2S,4S)-4-Hydroxy-2,3,4,5-tetrahydrodipicolinate => H2O + NADP + tetrahydrodipicolinate  (cytosol)
   Genes: scaffold3_size318724_240